Nitrogen metabolism - Corallococcus macrosporus DSM 14697
KEGG pathway mmas00910
Organism: Corallococcus macrosporus DSM 14697 (Prokaryotes > Bacteria > Myxococcota > Corallococcus)
The steps and any description are KEGG's general ones. This genome's genes are matched to them by orthology.
Class: Metabolism > Energy metabolism

Dissimilatory nitrate reduction, nitrate => ammonia (module M00530, partly present)
1. Nitrate => Nitrite. Nitrite + Acceptor + H2O <=> Nitrate + Reduced acceptor (R00798, EC 1.7.99.-). Catalysed by nitrate reductase gamma subunit: MYMAC_005357. Alternatively: Nitrate + Hydroquinone <=> Nitrite + Quinone + H2O (R09497, EC 1.7.5.1). Catalysed by nitrate reductase gamma subunit: MYMAC_005357.
2. Nitrite => Ammonia. Ammonia + 2 H2O + 6 Ferricytochrome c <=> Nitrite + 6 Ferrocytochrome c + 6 H+ (R05712, EC 1.7.2.2). Catalysed by nitrite reductase (cytochrome c-552): MYMAC_002189; cytochrome c nitrite reductase small subunit: MYMAC_002190.

Further reactions
- Ammonia => L-Glutamine. ATP + L-Glutamate + Ammonia <=> ADP + Orthophosphate + L-Glutamine (R00253, EC 6.3.1.2). Catalysed by glutamine synthetase: MYMAC_000935, MYMAC_005425.
- L-Glutamate <=> Ammonia. L-Glutamate + NAD+ + H2O <=> 2-Oxoglutarate + Ammonia + NADH + H+ (R00243, EC 1.4.1.3). Catalysed by glutamate dehydrogenase (NAD(P)+): MYMAC_005652, MYMAC_004250.
- L-Glutamate <=> Ammonia. L-Glutamate + NADP+ + H2O <=> 2-Oxoglutarate + Ammonia + NADPH + H+ (R00248, EC 1.4.1.13, 1.4.1.3). Catalysed by glutamate dehydrogenase (NAD(P)+): MYMAC_005652, MYMAC_004250; glutamate synthase (NADPH) large chain: MYMAC_003854; glutamate synthase (NADPH) small chain: MYMAC_003855.
- L-Glutamine => L-Glutamate. 2 L-Glutamate + NADP+ <=> L-Glutamine + 2-Oxoglutarate + NADPH + H+ (R00114, EC 1.4.1.13). Catalysed by glutamate synthase (NADPH) large chain: MYMAC_003854; glutamate synthase (NADPH) small chain: MYMAC_003855.
- CO2 => HCO3-. HCO3- + H+ <=> CO2 + H2O (R10092, EC 4.2.1.1). Catalysed by carbonic anhydrase: MYMAC_000629, MYMAC_004679, MYMAC_004680; carbonic anhydrase: MYMAC_006001.
- 2-Nitropropane => Nitrite. Ethylnitronate + Oxygen + Reduced FMN <=> Acetaldehyde + Nitrite + FMN + H2O (R00025, EC 1.13.12.16). Catalysed by nitronate monooxygenase: MYMAC_002239, MYMAC_000525.
